One subsystem of filtered-Reactions.tbl (DriesClose/Validation-PaRMMoSaHN), a genome-scale metabolic model of an organism or community that the file does not name: 3 reactions and 2 genes.

1. ATP:D-Gluconate 6-phosphotransferase, EC 2.7.1.12
   ATP + GLCN -> H+ + ADP + 6-Phospho-D-gluconate  (cytosol)
   Genes: HFBJIN_12415

2. D-Gluconate:NAD+ 5-oxidoreductase, EC 1.1.1.69
   NAD + GLCN <-> H+ + NADH + 5-Dehydrogluconate  (cytosol)
   Genes: HFBJIN_17465

3. D-Gluconate:NADP+ 5-oxidoreductase, EC 1.1.1.69
   NADP + GLCN <-> H+ + NADPH + 5-Dehydrogluconate  (cytosol)
   Genes: HFBJIN_17465

Genes: HFBJIN_12415, HFBJIN_17465

Subsystem: L-idonate degradation